PWY-8184 in an organism or community that the file does not name
Subsystem of GCA_002925905.1 (dienerlab/2026_strain_course), a genome-scale metabolic model of an organism or community that the file does not name. It holds 3 reactions and 3 genes.

reaction | equation | compartment | EC | gene rule | PMID
rxn00806_c0: L-Leucine:2-oxoglutarate aminotransferase | 2-Oxoglutarate + L-Leucine <-> L-Glutamate + 4MOP | cytosol | 2.6.1.6, 2.6.1.42 | PRDB01000001_1_381 or PRDB01000001_1_549 or PRDB01000017_1_79 | -
rxn00903_c0: L-Valine:2-oxoglutarate aminotransferase | 2-Oxoglutarate + L-Valine <-> L-Glutamate + 3-Methyl-2-oxobutanoate | cytosol | 2.6.1.6, 2.6.1.42 | PRDB01000001_1_381 or PRDB01000001_1_549 or PRDB01000017_1_79 | -
rxn01575_c0: L-Isoleucine:2-oxoglutarate aminotransferase | 2-Oxoglutarate + L-Isoleucine <-> L-Glutamate + 3MOP | cytosol | 2.6.1.6, 2.6.1.42 | PRDB01000001_1_381 or PRDB01000001_1_549 or PRDB01000017_1_79 | -

Genes: PRDB01000001_1_381, PRDB01000001_1_549, PRDB01000017_1_79